1689.18 (emmamglass/Bacterial_Pathogens_GENRE_Database), a genome-scale metabolic model of Bifidobacterium dentium: subsystems with one or two reactions
The model file names no subsystems; reactions are grouped by the subsystem or pathway that their identifiers have in BiGG, VMH, KEGG or MetaCyc, so a group may be only a fragment of its pathway.
Identifiers like arr:ARUE_c40930 are KEGG genes, often of other species, which seem to stand in for this genome's matching genes.

nylon-6 oligomer degradation
- N-(6-Aminohexanoyl)-6-aminohexanoate + H2O <-> 2 Epsilcapramine in the cytosol. N-(6-Aminohexanoyl)-6-aminohexanoate amidohydrolase (EC 3.5.1.46), encoded by arr:ARUE_c40930.

Fluorobenzoate degradation
- 5-Fluoromuconolactone + H2O <-> F- + 2 H+ + Maleylacetate in the cytosol. 5-fluoromuconolactone lactonohydrolase (EC 3.1.1.45), encoded by llu:AKJ09_01258.
- 4-Fluoromuconolactone + H2O <-> 2 H+ + F- + Maleylacetate in the cytosol. 4-fluoromuconolactone lactonohydrolase (EC 3.1.1.45), encoded by llu:AKJ09_01258.

Toluene degradation
- 2-Chloro-5-methyl-cis-dienelactone + H2O <-> 2-Chloro-5-methylmaleylacetate + H+ in the cytosol. Dienelactone Hydrolase (EC 3.1.1.45), encoded by llu:AKJ09_01258.
- 3-Chloro-2-methylmaleylacetate + H+ -> 3-Chloro-2-methyldienelactone + H2O in the cytosol. Dienelactone Hydrolase (EC 3.1.1.45), encoded by llu:AKJ09_01258.

Lysine degradation
- 5-Oxopentanoate + H2O + NAD <-> Glutarate + NADH + 2 H+ in the cytosol. glutarate-semialdehyde:NAD+ oxidoreductase (EC 1.2.1.20), encoded by bde:BDP_2133.

Butirosin and neomycin biosynthesis
- FMNH2 + NAD <-> FMN + NADH + H+ in the cytosol. FMNH2:NAD+ oxidoreductase (EC 1.5.1.-, 1.5.1.29, 1.5.1.39), encoded by mpi:Mpet_2012.
- NADPH + FMN + H+ <-> NADP + FMNH2 in the cytosol. FMN reductase (EC 1.5.1.-, 1.5.1.29, 1.5.1.38), encoded by mpi:Mpet_2012 or bdn:BBDE_2084.

base-degraded thiamine salvage
- NH3 + Toxopyrimidine -> (4-amino-2-methylpyrimidin-5-yl)methanaminium + H2O + H+ in the cytosol. 4-amino-5-aminomethyl-2-methylpyrimidine aminohydrolase (EC 3.5.99.2), encoded by bde:BDP_2140 or bdn:BBDE_1279.

Chloroalkane and chloroalkene degradation
- cis-3-Chloro-2-propene-1-ol + NAD <-> cis-3-Chloroallyl aldehyde + NADH + H+ in the cytosol. cis-3-Chloro-2-propene-1-ol:NAD+ oxidoreductase (EC 1.1.1.1), encoded by bdn:BBDE_1293 or bde:BDP_0426 or bde:BDP_1109 or toc:Toce_0214.
- Ethyne + H2O + ATP + H+ + Reducedferredoxin <-> Ethylene + ADP + Phosphate + Oxidizedferredoxin in the cytosol. Reduced Ferredoxin:Acetylene Oxidoreductase (Atp-Hydrolysing) (EC 1.18.6.1), encoded by mdv:C5Q96_04625.

Naphthalene degradation
- (2-Naphthyl)methanol + NAD <-> 2-Naphthaldehyde + NADH + H+ in the cytosol. Alcohol:Nad+ Oxidoreductase (EC 1.1.1.1), encoded by bdn:BBDE_1293 or bde:BDP_0426 or bde:BDP_1109 or toc:Toce_0214.
- 1-Naphthalenemethanol + NAD <-> 1-Naphthaldehyde + NADH + H+ in the cytosol. 1-Hydroxymethylnaphthalene:Nad+ Oxidoreductase (EC 1.1.1.1), encoded by bdn:BBDE_1293 or bde:BDP_0426 or bde:BDP_1109 or toc:Toce_0214.

Retinol metabolism
- Retinol + NAD <-> Retinal + NADH + H+ in the cytosol. Retinol Dehydrogenase (EC 1.1.1.1, 1.1.1.105), encoded by bdn:BBDE_1293 or bde:BDP_1109 or toc:Toce_0214.

lactose degradation II
- 3-Ketolactose + H2O <-> 3-Keto-beta-D-galactose + beta-D-Glucose in the cytosol. 3-Ketolactose Hydrolase (EC 3.2.1.23), encoded by bdn:BBDE_1563 or bde:BDP_0222 or bcel:BcellWH2_03602 or alus:STSP2_02529 or grc:GI584_08315 or bde:BDP_2211 or tsc:TSC_c19250 or fls:GLV81_10835 or lrs:PX52LOC_03356.

Phosphonate and phosphinate metabolism
- Demethylphosphinothricin + Acetyl-CoA <-> N-Adpt + CoA + H+ in the cytosol. acetyl-CoA:demethylphosphinothricin N-acetyltransferase (EC 2.3.1.-, 2.3.1.183), encoded by gho:AL542_16205.

Sulfur metabolism
- Alkanesulfonate + O2 + FMNH2 <-> H2O + FMN + Sulfite + RCHO in the cytosol. alkanesulfonate, reduced-FMN:oxygen oxidoreductase (EC 1.14.14.5), encoded by pam:PANA_1376.

Biosynthesis of ansamycins
- ribose-5-phosphate + Aminofructose 6-phosphate <-> Iminoerythrose 4-phosphate + Sedoheptulose7-phosphate in the cytosol. 1-deoxy-1-imino-D-erythrose 4-phosphate synthase (EC 2.2.1.1), encoded by bde:BDP_1145.

Styrene degradation
- Acrylamide + H2O -> Acrylate + NH3 in the cytosol. Acrylamidase (EC 3.5.1.4), encoded by vei:Veis_0353 or bde:BDP_2243 or lagg:B0E33_10030.

molybdenum cofactor biosynthesis
- Molybdopterin + ATP <-> 5'-O-{[({[(5aR,8R,9aR)-2-amino-4-oxo-6-sulfanyl-7-sulfido-3,5,5a,8,9a,10-hexahydro-4H-pyrano[3,2-g]pteridin-8-yl]methoxy}phosphinato)oxy]phosphinato}adenosine + PPi in the cytosol. ATP:molybdopterin adenylyltransferase (EC 2.7.7.75), encoded by bbay:A4V04_07180 or rpne:NCTC8284_03738.
- Molybdate + 5'-O-{[({[(5aR,8R,9aR)-2-amino-4-oxo-6-sulfanyl-7-sulfido-3,5,5a,8,9a,10-hexahydro-4H-pyrano[3,2-g]pteridin-8-yl]methoxy}phosphinato)oxy]phosphinato}adenosine + H+ <-> Mo-molybdopterin + AMP + H2O in the cytosol. Adenylyl-Molybdopterin:Molybdate Molybdate Transferase (Amp-Forming) (EC 2.10.1.1), encoded by aai:AARI_04680 or iva:Isova_2221.

Phenylpropanoid biosynthesis
- beta-D-Glucosyl-2-coumarinate + H2O <-> 2-Coumarinate + beta-D-Glucose in the cytosol. Beta-D-Glucosyl-2-Coumarinate Glucohydrolase (EC 3.2.1.21), encoded by bde:BDP_0220 or noa:BKM31_32915 or bde:BDP_0511 or bde:BDP_1676 or bde:BDP_2213 or bde:BDP_2151 or bde:BDP_0208 or bsca:BBSC_2550 or bad:BAD_1611 or bde:BDP_2253 or now:GBF35_11770 or bdn:BBDE_1586 or blf:BLIF_1964 or bde:BDP_1657 or bde:BDP_0949 or bde:BDP_2259 or bde:BDP_0124 or bde:BDP_2254.
- 5-Hydroxyferuloyl-CoA + S-Adenosyl-L-methionine <-> Sinapoyl-CoA + S-Adenosyl-homocysteine + H+ in the cytosol. S-Adenosyl-L-Methionine:Caffeoyl-Coa 3-O-Methyltransferase (EC 2.1.1.104), encoded by sle:sle_66660 or npu:Npun_R3683.

D-Alanine metabolism
- L-Alanine <-> D-Alanine in the cytosol. ALAR (EC 5.1.1.1), encoded by rrs:RoseRS_2559 or bde:BDP_0678.
- ATP + 2 D-Alanine -> ADP + Phosphate + H+ + Ala-Ala in the cytosol. ALAALAr (EC 6.3.2.4), encoded by bde:BDP_0283.

beta-alanine biosynthesis II
- ATP + CoA + Propionate -> PPi + AMP + H+ + Propionyl-CoA in the cytosol. Propionate--Coa Ligase (EC 6.2.1.1, 6.2.1.17), encoded by hyb:Q5W_03760.

glycerol degradation V
- Glycerone + Phosphoenolpyruvate -> Pyruvate + Glycerone-phosphate in the cytosol. Phosphoenolpyruvate:glycerone phosphotransferase (EC 2.7.1.121), encoded by sacg:FDZ84_06215.

Zeatin biosynthesis
- DMAPP + tRNA <-> tRNA containing 6-isopentenyladenosine + PPi in the cytosol. delta2-isopentenyl-diphosphate:tRNA isopentenyltransferase (EC 2.5.1.75), encoded by bdn:BBDE_1362.

Caprolactam degradation
- N-Cyclohexylformamide + H+ <-> Cyclohexyl isocyanide + H2O in the cytosol. N-cyclohexylformamide hydro-lyase (EC 4.2.1.103), encoded by htr:EPV75_06285.
- 2-Oxepanone + H2O -> 6-Hydroxyhexanoate + H+ in the cytosol. epsilon-Caprolactone lactonohydrolase (EC 3.1.1.-, 3.1.1.17), encoded by lmoi:VV02_08280 or lmoi:VV02_16325.

beta-Alanine metabolism
- L-Aspartate + H+ -> beta-Alanine + CO2 in the cytosol. L-Aspartate 1-Carboxy-Lyase (Beta-Alanine-Forming) (EC 4.1.1.11, 4.1.1.15), encoded by bde:BDP_1749.
- beta-Alanine + 2-Oxoglutarate <-> 3-Oxopropanoate + L-Glutamate in the cytosol. 3-Aminopropanoate:2-oxoglutarate aminotransferase (EC 2.6.1.19, 2.6.1.55), encoded by bde:BDP_2142.

Flavone and flavonol biosynthesis
- Luteolin 7-O-[beta-D-glucuronosyl-(1->2)-beta-D-glucuronide]-4'-O-beta-D- glucuronide + H2O <-> Luteolin 7-O-beta-D-diglucuronide + beta-D-Glucuronic acid in the cytosol. beta-D-glucuronoside glucuronosohydrolase (EC 3.2.1.31), encoded by bde:BDP_2112.

Biotin metabolism
- BIOT + ATP -> Biotinyl-5-AMP + PPi in the cytosol. Biotin:CoA ligase (AMP-forming) (EC 6.2.1.11, 6.3.4.10, 6.3.4.11), encoded by bde:BDP_0358 or wci:WS105_0555.
- Apo-[carboxylase] + Biotinyl-5-AMP <-> Holo-[carboxylase] + AMP + 2 H+ in the cytosol. Biotinyl-5'-AMP:apo-[carboxylase] ligase (AMP-forming) (EC 6.3.4.10, 6.3.4.11, 6.3.4.15), encoded by bde:BDP_0358 or wci:WS105_0555.

Lipopolysaccharide biosynthesis
- UDP-2,3-bis(3-hydroxytetradecanoyl)glucosamine + Lipid X <-> Lipid A disaccharide + UDP in the cytosol. Udp-2,3-Bis(3-Hydroxytetradecanoyl)Glucosamine:2,3-Bis-(3-Hydroxytetradecanoyl)-Alpha-D-Glucosaminyl-1-Phosphate 2,3-Bis(3-Hydroxytetradecanoyl)-Glucosaminyltransferase (EC 2.4.1.182), encoded by bacc:BRDCF_p905.
- kdo2-lipid iva + Dodecanoyl-ACP <-> Lauroyl-KDO2-lipid IV(A) + ACP in the cytosol. LAUROYLACYLTRAN-RXN (EC 2.3.1.-, 2.3.1.241), encoded by bhp:BHAMNSH16_09250.

N-Glycan biosynthesis
- Dolichyl phosphate + H+ + GDP-mannose <-> Dolichyl phosphate D-mannose + GDP in the cytosol. GDPmannose:dolichyl-phosphate O-beta-D-mannosyltransferase (EC 2.4.1.83), encoded by dov:DSCO28_00810 or prn:BW723_04685 or bde:BDP_1797.

cyanate degradation
- H+ + H2CO3 <-> H2O + CO2 in the cytosol. Carbonic acid hydro-lyase (EC 4.2.1.1), encoded by bde:BDP_0020.

Lipoic acid metabolism
- (R)-Lipoic acid + ATP -> PPi + Lipoyl-AMP in the cytosol. ATP:lipoate adenylyltransferase (EC 2.7.7.63), encoded by bdn:BBDE_1706.
- Lipoyl-AMP + Apoprotein <-> Protein N6-(lipoyl)lysine + AMP + 2 H+ in the cytosol. rxn07585 (EC 2.7.7.63), encoded by bdn:BBDE_1706.

Biosynthesis of type II polyketide products
- Plicamycin -> 4'-keto-mithramycin + 2 H+ in the cytosol. R09354, encoded by ag:CAK50787.

Steroid hormone biosynthesis
- Estrone 3-sulfate + H2O -> Estrone + Sulfate + H+ in the cytosol. Estrone 3-sulfate sulfohydrolase (EC 3.1.6.1, 3.1.6.2), encoded by vir:X953_15095.

phenazine-1-carboxylate biosynthesis
- L-Glutamine + Chorismate <-> 2-amino-2-deoxyisochorismic acid + L-Glutamate in the cytosol. (2S)-2-Amino-4-Deoxychorismate:L-Glutamate Aminotransferase (EC 2.6.1.86), encoded by mste:MSTE_00260.

enterobacterial common antigen biosynthesis
- UDP-N-acetylglucosamine + Undecaprenylphosphate <-> Undecaprenyl diphospho N-acetyl-glucosamine + UMP in the cytosol. Udp-N-Acetyl-D-Glucosamine:Undecaprenyl-Phosphate N-Acetyl-D-Glucosamine Phosphotransferase (EC 2.7.8.33), encoded by bde:BDP_0611 or gur:Gura_3046.

ribose phosphorylation
- Ribose <-> beta-D-Ribofuranose in the cytosol. D-Ribose Pyranase (EC 5.-.-.-, 5.4.99.-, 5.4.99.62), encoded by bdn:BBDE_0163.

Glycosphingolipid biosynthesis - ganglio series
- GM2 + H2O <-> N-Acetyl-beta-D-galactosamine + GM3 in the cytosol. N-Acetyl-D-galactosaminyl-(N-acetylneuraminyl)-D-galactosyl-D- glucosylceramide N-acetylhexosaminohydrolase (EC 3.2.1.52), encoded by gdj:Gdia_1396 or vig:BKP57_05100.

pyruvate fermentation to acetate and lactate I
- NAD + CoA + Pyruvate <-> NADH + CO2 + Acetyl-CoA in the cytosol. Pyruvate Dehydrogenase (EC 1.2.1.-, 1.2.1.M10, 1.2.4.1), encoded by bde:BDP_1305.

superpathway of cytosolic glycolysis (plants), pyruvate dehydrogenase and TCA cycle
- NAD + CoA + 2-Oxoglutarate <-> NADH + CO2 + Succinyl-CoA in the cytosol. 2-Oxoglutarate dehydrogenase complex (EC 1.2.1.M9, 1.2.4.2, 1.8.1.4), encoded by bde:BDP_1305.

Rapoport-Luebering glycolytic shunt
- DPG + H2O <-> Phosphate + 2-Phospho-D-glycerate in the cytosol. Mipp1 (EC 3.1.3.80), encoded by fmo:C4N19_07540.

acetyl-CoA fermentation to butanoate II
- 3-Hydroxybutanoyl-CoA + NADP <-> Acetoacetyl-CoA + NADPH + H+ in the cytosol. (S)-3-Hydroxybutanoyl-CoA:NADP+ oxidoreductase (EC 1.1.1.157, 1.1.1.36), encoded by bde:BDP_1368.

superpathway of seleno-compound metabolism
- O-Acetyl-L-serine + Selenide <-> Acetate + Selenocysteine in the cytosol. O3-Acetyl-L-serine acetate-lyase (adding hydrogen sulfide) (EC 2.5.1.47), encoded by pfla:Pflav_073950.

S-methyl-5'-thioadenosine degradation III
- 5-Methylthioadenosine + H2O + H+ <-> 5'-Deoxy-5'-methylthioinosine + NH3 in the cytosol. S-Methyl-5'-Thioadenosine Amidohydrolase (EC 3.5.4.31), encoded by aprs:BI364_06345.

Tetracycline biosynthesis
- 4-Dedimethyl-6-dehydro-anhydrotetracycline -> 4-Dedimethylamino-4-oxo-anhydrotetracycline in the cytosol. R09197, encoded by kau:B6264_18545.

muropeptide degradation
- L-alanine-D-glutamate <-> L-alanine-L-glutamate in the cytosol. L-alanyl-gamma-glutamate epimerase (EC 5.1.1.-, 5.1.1.20), no gene assigned.
- L-alanine-L-glutamate + H2O <-> L-Glutamate + L-Alanine in the cytosol. L-alanyl-gamma-L-glutamate peptidase (EC 3.4.13.18), no gene assigned.

peptidoglycan biosynthesis II (staphylococci)
- 2 [N-acetylglucosamine-N-acetylmuramoyl-L-alanyl-D-glutamyl-L-lysyl-(Gly5)-D-alanyl-D-alanine]2 diphospho-undecaprenyl + 3 H2O -> N-acetylglucosamine--N-acetylmuramoyl-(tetrapeptide) diphospho-undecaprenol dimer with D,D cross-link (S. aureus) + 4 D-Alanine + Bactoprenyl diphosphate in the cytosol. RXN-11065 (EC 3.4.16.4), no gene assigned.
- 2 [N-acetylglucosamine-N-acetylmuramoyl-L-alanyl-D-glutamyl-L-lysyl-(Gly5)-D-alanyl-D-alanine]2 diphospho-undecaprenyl <-> D-Alanine + N-acetylglucosamine--N-acetylmuramoyl-(tetrapeptide) diphospho-undecaprenol dimer with D,D cross-link (S. aureus) in the cytosol. rxn44448_c, no gene assigned.

Steroid biosynthesis
- Squalene 2,3-oxide <-> Cycloartenol in the cytosol. (S)-2,3-Epoxysqualene mutase (cyclizing, cycloartenol-forming) (EC 5.4.99.8), no gene assigned.

superpathway of coenzyme A biosynthesis III (mammals)
- ADP + H+ -> ATP + PAN in the cytosol. type III pantothenate kinase (EC 2.7.1.33), no gene assigned.

lovastatin biosynthesis
- 11 NADPH + S-Adenosyl-L-methionine + Acetyl-CoA + 18 H+ + 8 Malonyl-CoA -> 6 H2O + 11 NADP + 9 CoA + 8 CO2 + S-Adenosyl-homocysteine + Dihydromonacolin L in the cytosol. Acyl-Coa:Malonyl-Coa C-Acyltransferase (Decarboxylating, Oxoacyl- And Enoyl-Reducing, Thioester-Hydrolysing) (EC 2.3.1.161), no gene assigned.

poly(ribitol phosphate) wall teichoic acid biosynthesis I (B. subtilis)
- Undecaprenyl diphospho N-acetyl-glucosamine + UDP-N-acetyl-D-mannosamine <-> N-Acetyl-beta-D-mannosaminyl-1,4-N-acetyl-D- glucosaminyldiphosphoundecaprenol + UDP in the cytosol. Udp-N-Acetyl-D-Mannosamine:N-Acetyl-Beta-D-Glucosaminyldiphosphoundecaprenol Beta-1,4-N-Acetylmannosaminyltransferase (EC 2.4.1.187), no gene assigned.

oleate biosynthesis III (cyanobacteria)
- Glycerol-3-phosphate + Stearoyl-[acyl-carrier protein] <-> 1-octadecanoyl-sn-glycerol 3-phosphate + ACP in the cytosol. glycerol-3-phosphate acyltransferase (C18:0), no gene assigned.

poly(glycerol phosphate) wall teichoic acid biosynthesis
- CMP -> CDPglycerol in the cytosol. CDPglycerol:poly(glycerophosphate) glycerophosphotransferase (EC 2.7.8.12), no gene assigned.

(1'S,5'S)-averufin biosynthesis
- 2-Hexanoyl-1,3,6,8-tetrahydroxyanthracen-9(10H)-one -> Acetyl-CoA in the cytosol. RXN-9479, no gene assigned.

yersiniabactin biosynthesis
- (salicyl)adenylate + 6 NADPH + 3 S-Adenosyl-L-methionine + 3 H+ + Malonyl-CoA + 3 L-Cysteine <-> Yersiniabactin + 8 H2O + 6 NADP + CoA + AMP in the cytosol. rxn44229_c, no gene assigned.
- (salicyl)adenylate + NADPH + 3 S-Adenosyl-L-methionine + 8 H+ + Malonyl-CoA + 3 L-Cysteine -> Yersiniabactin + 8 H2O + NADP + CoA + AMP + 3 S-Adenosyl-homocysteine in the cytosol. yersiniabactin synthase, no gene assigned.

iron reduction and absorption
- 2 Fe2+ [extracellular] <-> 2 Fe2+ [cytosol]. RXN-9458.ce, no gene assigned.

L-lysine biosynthesis I
- Pyruvate + L-Aspartate4-semialdehyde -> Dihydrodipicolinate + 2 H2O + H+ in the cytosol. L-Aspartate-4-Semialdehyde Hydro-Lyase (Adding Pyruvate And Cyclizing) (EC 4.2.1.52), no gene assigned.

6'-dechloromelleolide F biosynthesis
- Acetyl-CoA + 3 H+ + 3 Malonyl-CoA + ACP <-> H2O + 4 CoA + 3 CO2 in the cytosol. rxn43925_c, no gene assigned.

Aflatoxin biosynthesis
- 8 H+ + 7 Malonyl-CoA + Hexanoyl-ACP <-> 2 H2O + 7 CoA + 7 CO2 + ACP + 2-Hexanoyl-1,3,6,8-tetrahydroxyanthracen-9(10H)-one in the cytosol. malonyl-CoA:hexanoate malonyltransferase (norsolorinic acid anthrone-forming) (EC 2.3.1.221), no gene assigned.

nitrite-dependent anaerobic methane oxidation
- 2 NO <-> O2 + N2 in the cytosol. R09996, no gene assigned.

holomycin biosynthesis
- ATP + L-Cysteine + ACP <-> PPi + AMP in the cytosol. rxn45219_c, no gene assigned.

nitrogen fixation I (ferredoxin)
- 16 H2O + 16 ATP + N2 + 8 Reduced-ferredoxins <-> 16 ADP + 16 Phosphate + 2 NH3 + 6 H+ + H2 + 8 Oxidized-ferredoxins in the cytosol. NITROGENASE-RXN (EC 1.18.6.1), no gene assigned.

nitrogen fixation II (flavodoxin)
- 6 Reduced-flavodoxins + H2O + ATP + 7 H+ + N2 <-> 6 Oxidized-flavodoxins + ADP + Phosphate + 2 NH3 in the cytosol. Reduced Flavodoxin:Dinitrogen Oxidoreductase (Atp-Hydrolysing) (EC 1.19.6.1), no gene assigned.

archaetidylserine and archaetidylethanolamine biosynthesis
- 16 Oxidized-ferredoxins + (2S)-2,3-bis{[(3R,7R,11R)-3,7,11,15-tetramethylhexadecyl]oxy}propyl phosphate <-> 16 H+ + 2,3-Bis-O-(geranylgeranyl)glycerol 1-phosphate + 16 Reduced-ferredoxins in the cytosol. rxn45744_c, no gene assigned.